Rhodosporidium toruloides-GEM_v1.3.0 (ranaabarghout/kinGEMs): Histidine metabolism
Organism: Rhodotorula toruloides NP11
23 reactions and 16 genes.
The model file names no subsystems; reactions are grouped by the subsystem or pathway that their identifiers have in BiGG, VMH, KEGG or MetaCyc, so a group may be only a fragment of its pathway.

1. aldehyde dehydrogenase (3-aminopropanal, NAD) (r_0172), EC 1.2.1.3
   3-aminopropanal + H2O + NAD -> beta-alanine + 2 H+ + NADH  (cytoplasm)
   Genes: RHTO0S_21e01882g or RHTO_04310 or RHTO_04425 or RHTO_05680 or RHTO_05838
   Note: Included by getModelFromHomology

2. aldehyde dehydrogenase (acetaldehyde, NADP) (r_0173), EC 1.2.1.4
   acetaldehyde + H2O + NADP(+) -> acetate + 2 H+ + NADPH  (cytoplasm)
   Genes: RHTO_04310 or RHTO_04425 or RHTO_05838
   Note: Included by getModelFromHomology

3. aldehyde dehydrogenase (acetylaldehyde, NAD) (r_0174), EC 1.2.1.5
   acetaldehyde + H2O + NAD -> acetate + 2 H+ + NADH  (mitochondrion)
   Genes: RHTO_02062 or RHTO_04310 or RHTO_04425 or RHTO_05838
   Note: Included by getModelFromHomology

4. aldehyde dehydrogenase (acetylaldehyde, NADP) (r_0175), EC 1.2.1.5
   acetaldehyde + H2O + NADP(+) -> acetate + 2 H+ + NADPH  (mitochondrion)
   Genes: RHTO_02062 or RHTO_04310 or RHTO_04425 or RHTO_05838
   Note: Included by getModelFromHomology

5. aldehyde dehydrogenase (indole-3-acetaldehyde, NAD) (r_0176), EC 1.2.1.5
   H2O + indol-3-ylacetaldehyde + NAD -> 2 H+ + indole-3-acetate + NADH  (mitochondrion)
   Genes: RHTO_02062 or RHTO_04310 or RHTO_04425 or RHTO_05838
   Note: Included by getModelFromHomology

6. aldehyde dehydrogenase (indole-3-acetaldehyde, NADP) (r_0177), EC 1.2.1.4
   H2O + indol-3-ylacetaldehyde + NADP(+) -> 2 H+ + indole-3-acetate + NADPH  (cytoplasm)
   Genes: RHTO_04310 or RHTO_04425 or RHTO_05838
   Note: Included by getModelFromHomology

7. aldehyde dehydrogenase (indole-3-acetaldehyde, NADP) (r_0178), EC 1.2.1.5
   H2O + indol-3-ylacetaldehyde + NADP(+) -> 2 H+ + indole-3-acetate + NADPH  (mitochondrion)
   Genes: RHTO_02062 or RHTO_04310 or RHTO_04425 or RHTO_05838
   Note: Included by getModelFromHomology

8. aldehyde dehydrogenase (phenylacetaldehyde, NAD) (r_0185), EC 1.2.1.3
   H2O + NAD + phenylacetaldehyde -> 2 H+ + NADH + phenylacetic acid  (cytoplasm)
   Genes: RHTO_04310 or RHTO_04425 or RHTO_05838
   Note: Included by getModelFromHomology

9. Aminobutyraldehyde dehydrogenase (r_0201), EC 1.2.1.5
   4-aminobutanal + H2O + NAD -> gamma-aminobutyrate + 2 H+ + NADH  (mitochondrion)
   Genes: RHTO_02062 or RHTO_04310 or RHTO_04425 or RHTO_05838
   Note: Included by getModelFromHomology

10. ATP phosphoribosyltransferase (r_0225), EC 2.4.2.17
   ATP + PRPP -> 5-phosphoribosyl-ATP + diphosphate  (cytoplasm)
   Genes: RHTO_07750
   Note: Included by getModelFromHomology

11. phosphoribosyl-ATP pyrophosphatase (r_0910), EC 1.1.1.23, 3.5.4.19, 3.6.1.31
   5-phosphoribosyl-ATP + H2O -> 1-(5-phosphoribosyl)-5'-AMP + diphosphate + H+  (cytoplasm)
   Genes: RHTO_00514
   Note: Included by getModelFromHomology

12. phosphoribosyl-AMP cyclohydrolase (r_0909), EC 1.1.1.23, 3.5.4.19, 3.6.1.31
   1-(5-phosphoribosyl)-5'-AMP + H2O -> 1-(5-phospho-D-ribosyl)-5-[(5-phospho-D-ribosylamino)methylideneamino]imidazole-4-carboxamide  (cytoplasm)
   Genes: RHTO_00514
   Note: Included by getModelFromHomology

13. 1-(5-phosphoribosyl)-5-[(5-phosphoribosylamino)methylideneamino)imidazole-4-carboxamide isomerase (r_0007), EC 5.3.1.16
   1-(5-phospho-D-ribosyl)-5-[(5-phospho-D-ribosylamino)methylideneamino]imidazole-4-carboxamide -> 5-[(5-phospho-1-deoxy-D-ribulos-1-ylamino)methylideneamino]-1-(5-phospho-D-ribosyl)imidazole-4-carboxamide  (cytoplasm)
   Genes: RHTO_00551
   Note: Included by getModelFromHomology

14. Imidazole-glycerol-3-phosphate synthase (r_0563), EC 2.4.2.-, 4.1.3.-
   5-[(5-phospho-1-deoxy-D-ribulos-1-ylamino)methylideneamino]-1-(5-phospho-D-ribosyl)imidazole-4-carboxamide + L-glutamine -> AICAR + D-erythro-1-(imidazol-4-yl)glycerol 3-phosphate + H+ + L-glutamate  (cytoplasm)
   Genes: RHTO_00280
   Note: Included by getModelFromHomology

15. imidazoleglycerol-phosphate dehydratase (r_0564), EC 4.2.1.19
   D-erythro-1-(imidazol-4-yl)glycerol 3-phosphate -> 3-(imidazol-4-yl)-2-oxopropyl dihydrogen phosphate + H2O  (cytoplasm)
   Genes: RHTO_02077
   Note: Included by getModelFromHomology

16. histidinol-phosphate transaminase (r_0538), EC 2.6.1.9
   3-(imidazol-4-yl)-2-oxopropyl dihydrogen phosphate + L-glutamate -> 2-oxoglutarate + L-histidinol phosphate  (cytoplasm)
   Genes: RHTO_06254
   Note: Included by getModelFromHomology

17. histidinol-phosphatase (r_0537), EC 3.1.3.15
   H2O + L-histidinol phosphate -> L-histidinol + phosphate  (cytoplasm)
   Genes: RHTO_06924
   Note: Included by getModelFromHomology

18. histidinol dehydrogenase (r_0536), EC 1.1.1.23, 3.5.4.19, 3.6.1.31
   H2O + L-histidinol + 2 NAD -> 3 H+ + L-histidine + 2 NADH  (cytoplasm)
   Genes: RHTO_00518
   Note: Included by getModelFromHomology

19. hnRNP arginine N-methyltransferase (r_0541), EC 2.1.1.-
   L-histidine + S-adenosyl-L-methionine -> H+ + N(pros)-methyl-L-histidine + S-adenosyl-L-homocysteine  (cytoplasm)
   Genes: RHTO_05715
   Note: Included by getModelFromHomology

20. acetaldehyde dehydrogenase (r_2116), EC 1.2.1.3
   acetaldehyde + H2O + NAD -> acetate + H+ + NADH  (cytoplasm)
   Genes: RHTO0S_21e01882g or RHTO_02062 or RHTO_04310 or RHTO_04425 or RHTO_05680 or RHTO_05838
   Note: Included by getModelFromHomology

21. raffinose invertase (r_4042), EC 5.3.1.16
   raffinose -> D-fructose + melibiose  (extracellular)
   Genes: RHTO_00551
   Note: Included by getModelFromHomology

22. Imidazole acetaldehyde:NAD+ oxidoreductase (r_4299), EC 1.2.1.3
   H2O + NAD + Imidazole-4-acetaldehyde -> H+ + NADH + Imidazole-4-acetate  (cytoplasm)
   Genes: RHTO0S_21e01882g
   Note: Included by getModelFromHomology

23. S-adenosyl-L-methionine:carnosine N-methyltransferase (r_4312), EC 2.1.1.22
   S-adenosyl-L-methionine + carnosine -> H+ + S-adenosyl-L-homocysteine + anserine  (cytoplasm)
   Genes: RHTO_05909
   Note: Included by getModelFromHomology